filtered-Reactions.tbl (DriesClose/Validation-PaRMMoSaHN): reductive TCA cycle I
Organism: an organism or community that the file does not name
10 reactions and 4 genes.

1. citrate hydroxymutase, EC 4.2.1.3, 4.2.1.4
   Citrate ⇌ Isocitrate  (cytosol)
   Genes: BPNJPA_03405

2. isocitrate hydro-lyase (cis-aconitate-forming), EC 4.2.1.3, 4.2.1.4
   Isocitrate ⇌ H2O + cis-Aconitate  (cytosol)
   Genes: BPNJPA_03405

3. citrate hydro-lyase (cis-aconitate-forming), EC 4.2.1.3, 4.2.1.4
   Citrate ⇌ H2O + cis-Aconitate  (cytosol)
   Genes: BPNJPA_03405

4. isocitrate hydro-lyase (cis-aconitate-forming), EC 4.2.1.3, 4.2.1.4
   D-threo-Isocitric acid ⇌ H2O + cis-Aconitate  (cytosol)
   Genes: BPNJPA_03405

5. isocitrate hydro-lyase (cis-aconitate-forming), EC 4.2.1.3, 4.2.1.4
   D-erythro-Isocitric acid ⇌ H2O + cis-Aconitate  (cytosol)
   Genes: BPNJPA_03405

6. citrate hydroxymutase, EC 4.2.1.3, 4.2.1.4
   Citrate ⇌ D-threo-Isocitric acid  (cytosol)
   Genes: BPNJPA_03405

7. citrate hydroxymutase, EC 4.2.1.3, 4.2.1.4
   Citrate ⇌ D-erythro-Isocitric acid  (cytosol)
   Genes: BPNJPA_03405

8. pyruvate ferredoxin oxidoreductase, EC 1.2.7.1, 1.2.7.2
   CO2 + H+ + Acetyl-CoA + 2 Reducedferredoxin ⇌ Pyruvate + CoA + 2 Oxidizedferredoxin  (cytosol)
   Genes: BPNJPA_04440

9. PDH2, EC 1.2.7.1, 1.2.7.2
   Pyruvate + 2 H+ + CoA + FMN → CO2 + Acetyl-CoA + FMNH2  (cytosol)
   Genes: BPNJPA_04440

10. 2-oxobutanoate:ferredoxin 2-oxidoreductase (CoA-propionylating), EC 1.2.7.1, 1.2.7.2
   CoA + 2-Oxobutyrate + 2 Oxidizedferredoxin → CO2 + H+ + Propionyl-CoA + 2 Reducedferredoxin  (cytosol)
   Genes: BPNJPA_01530 or BPNJPA_04975